Nucleotide interconversion in Lactiplantibacillus plantarum WCFS1
Subsystem of Lbplantarum_w_media (Doeme/ISB18), a genome-scale metabolic model of Lactiplantibacillus plantarum WCFS1. It holds 3 reactions and 2 genes.
The model file names no subsystems; reactions are grouped by the subsystem or pathway that their identifiers have in BiGG, VMH, KEGG or MetaCyc, so a group may be only a fragment of its pathway.

reaction | equation | compartment | EC | gene rule | PMID
cytidine kinase ITP | Cytidine + ITP → CMP + H+ + IDP | cytosol | - | lp_1562 | -
uridylate kinase UMP | ATP(4-) + UMP → ADP + UDP | cytosol | - | lp_2053 | -
uridylate kinase dUMP | ATP(4-) + dUMP → ADP + dUDP | cytosol | - | lp_2053 | -